iRC1080 (opencobra/m_model_collection): Glutathione metabolism
Organism: an organism or community that the file does not name
7 reactions and 5 genes.
The model file names no subsystems; reactions are grouped by the subsystem or pathway that their identifiers have in BiGG, VMH, KEGG or MetaCyc, so a group may be only a fragment of its pathway.

reaction | equation | compartment | EC | gene rule | PMID
glutathione-disulfide reductase, mitochondria | Nicotinamide adenine dinucleotide - reduced + H+ + Oxidized glutathione => Nicotinamide adenine dinucleotide + 2 Reduced glutathione | mitochondria | 1.8.1.7 | CRv4_Au5.s2.g9452.t1 or CRv4_Au5.s6.g12638.t1 | -
AMP,sulfite:glutathione-disulfide oxidoreductase (adenosine-5'-phosphosulfate-forming), mitochondria | AMP + HSO3- + H+ + Oxidized glutathione <=> Adenosine 5'-phosphosulfate + 2 Reduced glutathione | mitochondria | 1.8.4.9 | CRv4_Au5.s12.g3413.t1 | -
AMP,sulfite:glutathione-disulfide oxidoreductase (adenosine-5'-phosphosulfate-forming), chloroplast | H+ + AMP + Oxidized glutathione + HSO3- <=> 2 Reduced glutathione + Adenosine 5'-phosphosulfate | chloroplast | 1.8.4.9 | CRv4_Au5.s12.g3413.t1 | -
glutathione:protein-disulfide oxidoreductase | Oxidized glutathione + Protein dithiol <=> 2 Reduced glutathione + Protein disulfide | chloroplast | 1.8.4.2 | CRv4_Au5.s6.g12841.t1 | -
glutathione-disulfide reductase | Oxidized glutathione + H+ + Nicotinamide adenine dinucleotide - reduced => 2 Reduced glutathione + Nicotinamide adenine dinucleotide | cytosol | 1.8.1.7 | CRv4_Au5.s2.g9452.t1 or CRv4_Au5.s6.g12638.t1 | -
AMP,sulfite:glutathione-disulfide oxidoreductase (adenosine-5'-phosphosulfate-forming), cytosol | HSO3- + Oxidized glutathione + H+ + AMP <=> 2 Reduced glutathione + Adenosine 5'-phosphosulfate | cytosol | 1.8.4.9 | CRv4_Au5.s12.g3413.t1 | -
glutathione:hydrogen-peroxide oxidoreductase | 2 Reduced glutathione + Hydrogen peroxide => 2 H2O + Oxidized glutathione | cytosol | - | CRv4_Au5.s3.g11094.t1 | -